Cardiolipin Biosynthesis CL(18:1(9Z)/18:4(6Z,9Z,12Z,15Z)/20:4(5Z,8Z,11Z,14Z)/20:5(5Z,8Z,11Z,14Z,17Z)) (SMP0653572)

Organism: Rattus norvegicus
Category: Metabolite Pathway / Metabolic

Summary:
Cardiolipin (CL) is an important component of the inner mitochondrial membrane where it constitutes about 20% of the total lipid composition. It is essential for the optimal function of numerous enzymes that are involved in mitochondrial energy metabolism (Wikipedia). Cardiolipin biosynthesis occurs mainly in the mitochondria, but there also exists an alternative synthesis route for CDP-diacylglycerol that takes place in the endoplasmic reticulum. This second route may supplement this pathway. All membrane-localized enzymes are coloured dark green in the image. First, dihydroxyacetone phosphate (or glycerone phosphate) from glycolysis is used by the cytosolic enzyme glycerol-3-phosphate dehydrogenase [NAD(+)] to synthesize sn-glycerol 3-phosphate. Second, the mitochondrial outer membrane enzyme glycerol-3-phosphate acyltransferase esterifies an acyl-group to the sn-1 position of sn-glycerol 3-phosphate to form 1-acyl-sn-glycerol 3-phosphate (lysophosphatidic acid or LPA). Third, the enzyme 1-acyl-sn-glycerol-3-phosphate acyltransferase converts LPA into phosphatidic acid (PA or 1,2-diacyl-sn-glycerol 3-phosphate) by esterifying an acyl-group to the sn-2 position of the glycerol backbone. PA is then transferred to the inner mitochondrial membrane to continue cardiolipin synthesis. Fourth, magnesium-dependent phosphatidate cytidylyltransferase catalyzes the conversion of PA into CDP-diacylglycerol. Fifth, CDP-diacylglycerol--glycerol-3-phosphate 3-phosphatidyltransferase synthesizes phosphatidylglycerophosphate (PGP). Sixth, phosphatidylglycerophosphatase and protein-tyrosine phosphatase dephosphorylates PGP to form phosphatidylglycerol (PG). Last, cardiolipin synthase catalyzes the synthesis of cardiolipin by transferring a phosphatidyl group from a second CDP-diacylglycerol to PG. It requires a divalent metal cation cofactor.

References:
PMID 15057822, PMID 22673903, PMID 15489334, PMID 15632090